TCA cycle in Corynebacterium falsenii 355 CFAL
Subsystem of EMBL GEMs Corynebacterium falsenii 355 CFAL, a genome-scale metabolic model of Corynebacterium falsenii 355 CFAL. It holds 4 reactions and 3 genes.
The model file names no subsystems; reactions are grouped by the subsystem or pathway that their identifiers have in BiGG, VMH, KEGG or MetaCyc, so a group may be only a fragment of its pathway.

reaction | equation | compartment | EC | gene rule | PMID
FRD5 | Fumarate + Menaquinol 6 => Succinate + Menaquinone 6 | cytosol | 1.3.99.1 | - | -
PC: Pyruvate carboxylase | ATP + Bicarbonate + Pyruvate => ADP + H+ + Oxaloacetate + Phosphate | cytosol | 6.4.1.1 | WP_048738109.1 or WP_048738900.1 | -
PDHcr: Pyruvate dehydrogenase (dihydrolipoamide dehydrogenase) reversible | NAD+ + Dihydrolipoamide => H+ + NADH + Lipoamide | cytosol | 1.8.1.4 | WP_048739078.1 | -
AKGDa: Oxoglutarate dehydrogenase (lipoamide) | 2-Oxoglutarate + H+ + Lipoamide <=> CO2 + S Succinyldihydrolipoamide | cytosol | 1.2.4.2 | - | -